Aminobenzoate degradation in Acinetobacter calcoaceticus TG19593
Subsystem of AGORA2 Acinetobacter calcoaceticus TG19593, a genome-scale metabolic model of Acinetobacter calcoaceticus TG19593, version 2.01. It holds 6 reactions and 10 genes.

reaction | equation | compartment | EC | gene rule | PMID
4HBALDDH: 4 Hydroxybenzaldehyde NADP oxidoreductase | 4-Hydroxybenzaldehyde (iJN746) + H2O + NADP+ => 4-hydroxybenzoate + 2 H+ + NADPH | cytosol | - | WP_017391588.1 | -
4HBZCL: 4 hydroxybenzoate carboxy lyase phenol forming | 4-hydroxybenzoate + H+ <=> CO2 + Phenol | cytosol | - | B791_RS0106545 or WP_017391080.1 | -
4NTPPH2: 4-Nitrophenyl phosphate phosphohydrolase | 4-nitrophenyl phosphate(2-) + H2O => H+ + phosphate + 4-Hydroxynitrobenzene, p-Nitrophenol | cytosol | 3.1.3.1, 3.1.3.2, 3.1.3.41 | B791_RS0108550 or WP_017391184.1 or WP_017391306.1 | -
AAT: ATP:anthranilate N-adenylyltransferase | anthranilate + ATP <=> N-Adenylylanthranilate + Diphosphate | cytosol | - | B791_RS0102410 | -
DGLTAH: Digallate acylhydrolase | Digallate + H2O <=> 2 Gallate + H+ | cytosol | - | WP_017391444.1 or WP_017391413.1 | -
MNBZALDL: Mandelonitrile benzaldehyde-lyase | Benzaldehyde cyanohydrin <=> Benzaldehyde + hydrogen cyanide | cytosol | - | WP_017388409.1 | -

Genes: WP_017391588.1, B791_RS0106545, WP_017391080.1, B791_RS0108550, WP_017391184.1, WP_017391306.1, B791_RS0102410, WP_017391444.1, WP_017391413.1, WP_017388409.1